A KEGG organism pathway
Organism: Staphylococcus schleiferi 2317-03 (Prokaryotes > Bacteria > Bacilli > Staphylococcus)
Derived from the reference map by orthology, which does not show that the pathway is active here.

Reaction sequence 1
(1) ADP => dADP. dADP + Thioredoxin disulfide + H2O <=> Thioredoxin + ADP (R02017, EC 1.17.4.1). Catalysed by ribonucleoside-diphosphate reductase alpha chain: RN70_10345; ribonucleoside-diphosphate reductase beta chain: RN70_10340.
(2) dADP <=> dATP. ATP + dADP <=> ADP + dATP (R01137, EC 2.7.4.6). Catalysed by nucleoside-diphosphate kinase: RN70_06570.
(3) New starting compound: GDP => dGDP. dGDP + Thioredoxin disulfide + H2O <=> GDP + Thioredoxin (R02019, EC 1.17.4.1). Catalysed by ribonucleoside-diphosphate reductase alpha chain: RN70_10345; ribonucleoside-diphosphate reductase beta chain: RN70_10340.
(4) dGDP <=> dGTP. ATP + dGDP <=> ADP + dGTP (R01857, EC 2.7.4.6). Catalysed by nucleoside-diphosphate kinase: RN70_06570.
(5) New starting compound: CDP => dCDP. dCDP + Thioredoxin disulfide + H2O <=> Thioredoxin + CDP (R02024, EC 1.17.4.1). Catalysed by ribonucleoside-diphosphate reductase alpha chain: RN70_10345; ribonucleoside-diphosphate reductase beta chain: RN70_10340.
(6) dCDP <=> dCTP. ATP + dCDP <=> ADP + dCTP (R02326, EC 2.7.4.6). Catalysed by nucleoside-diphosphate kinase: RN70_06570.
(7) New starting compound: UDP <=> dUDP. dUDP + Thioredoxin disulfide + H2O <=> Thioredoxin + UDP (R02018, EC 1.17.4.1). Catalysed by ribonucleoside-diphosphate reductase alpha chain: RN70_10345; ribonucleoside-diphosphate reductase beta chain: RN70_10340.
(8) dUDP <=> dUTP. ATP + dUDP <=> ADP + dUTP (R02331, EC 2.7.4.6). Catalysed by nucleoside-diphosphate kinase: RN70_06570.

Reaction sequence 2
(1) UDP <=> dUDP. Reaction R02018 (RN70_10345, RN70_10340), as in step 7 of reaction sequence 1.
(2) dUDP <=> dUTP. Reaction R02331 (RN70_06570), as in step 8 of reaction sequence 1.
(3) dUTP => dUMP. dUTP + H2O <=> dUMP + Diphosphate (R02100, EC 3.6.1.23). Catalysed by dUTP diphosphatase: RN70_07055.
(4) dUMP => dTMP. dUMP + 5,10-Methylenetetrahydrofolate <=> Dihydrofolate + dTMP (R02101, EC 2.1.1.45). Catalysed by thymidylate synthase: RN70_06725.
(5) dTMP => dTDP. ATP + dTMP <=> ADP + dTDP (R02094, EC 2.7.4.9). Catalysed by dTMP kinase: RN70_11680.
(6) dTDP <=> dTTP. ATP + dTDP <=> ADP + dTTP (R02093, EC 2.7.4.6). Catalysed by nucleoside-diphosphate kinase: RN70_06570.

Reaction sequence 3
(1) IMP => Xanthosine 5'-phosphate. IMP + NAD+ + H2O <=> Xanthosine 5'-phosphate + NADH + H+ (R01130, EC 1.1.1.205). Catalysed by IMP dehydrogenase: RN70_12030.
(2) Xanthosine 5'-phosphate => GMP. ATP + Xanthosine 5'-phosphate + Ammonia <=> AMP + Diphosphate + GMP (R01230, EC 6.3.5.2). Catalysed by GMP synthase (glutamine-hydrolysing): RN70_12025. Alternatively: ATP + Xanthosine 5'-phosphate + L-Glutamine + H2O <=> AMP + Diphosphate + GMP + L-Glutamate (R01231, EC 6.3.5.2). Catalysed by GMP synthase (glutamine-hydrolysing): RN70_12025.
(3) GMP <=> GDP. ATP + GMP <=> ADP + GDP (R00332, EC 2.7.4.8). Catalysed by guanylate kinase: RN70_08275.
(4) GDP <=> GTP. ATP + GDP <=> ADP + GTP (R00330, EC 2.7.4.6). Catalysed by nucleoside-diphosphate kinase: RN70_06570.

Reaction sequence 4
(1) UMP <=> UDP. ATP + UMP <=> ADP + UDP (R00158, EC 2.7.4.22). Catalysed by uridylate kinase: pyrH (RN70_08015).
(2) UDP <=> UTP. ATP + UDP <=> ADP + UTP (R00156, EC 2.7.4.6). Catalysed by nucleoside-diphosphate kinase: RN70_06570.
(3) UTP => CTP. ATP + UTP + Ammonia <=> ADP + Orthophosphate + CTP (R00571, EC 6.3.4.2). Catalysed by CTP synthase: RN70_03740. Alternatively: ATP + UTP + L-Glutamine + H2O <=> ADP + Orthophosphate + CTP + L-Glutamate (R00573, EC 6.3.4.2). Catalysed by CTP synthase: RN70_03740.
(4) CTP <=> CDP. ATP + CDP <=> ADP + CTP (R00570, EC 2.7.4.6). Catalysed by nucleoside-diphosphate kinase: RN70_06570.

Reaction sequence 5
(1) IMP => N6-(1,2-Dicarboxyethyl)-AMP. GTP + IMP + L-Aspartate <=> GDP + Orthophosphate + N6-(1,2-Dicarboxyethyl)-AMP (R01135, EC 6.3.4.4). Catalysed by adenylosuccinate synthase: RN70_00095.
(2) N6-(1,2-Dicarboxyethyl)-AMP => AMP. N6-(1,2-Dicarboxyethyl)-AMP <=> Fumarate + AMP (R01083, EC 4.3.2.2). Catalysed by adenylosuccinate lyase: RN70_04385.
(3) AMP <=> ADP. ATP + AMP <=> 2 ADP (R00127, EC 2.7.4.3). Catalysed by adenylate kinase: RN70_03345.
(4) ADP <=> ATP. ATP + NDP <=> ADP + Nucleoside triphosphate (R00331, EC 2.7.4.6). Catalysed by nucleoside-diphosphate kinase: RN70_06570.

Further reactions
- Adenosine => Inosine. Adenosine + H2O <=> Inosine + Ammonia (R01560, EC 3.5.4.4). Catalysed by adenosine deaminase: RN70_12110; purine-nucleoside/S-methyl-5'-thioadenosine phosphorylase / adenosine deaminase: RN70_08415.
- Inosine <=> Hypoxanthine. Inosine + Orthophosphate <=> Hypoxanthine + alpha-D-Ribose 1-phosphate (R01863, EC 2.4.2.1). Catalysed by purine-nucleoside phosphorylase: RN70_03685; purine-nucleoside/S-methyl-5'-thioadenosine phosphorylase / adenosine deaminase: RN70_08415.
- Guanosine <=> Guanine. Guanosine + Orthophosphate <=> Guanine + alpha-D-Ribose 1-phosphate (R02147, EC 2.4.2.1). Catalysed by purine-nucleoside phosphorylase: RN70_03685; purine-nucleoside/S-methyl-5'-thioadenosine phosphorylase / adenosine deaminase: RN70_08415.
- Adenine <=> AMP. AMP + Diphosphate <=> Adenine + 5-Phospho-alpha-D-ribose 1-diphosphate (R00190, EC 2.4.2.7). Catalysed by adenine phosphoribosyltransferase: RN70_05780.
- Hypoxanthine => IMP. IMP + Diphosphate <=> Hypoxanthine + 5-Phospho-alpha-D-ribose 1-diphosphate (R01132, EC 2.4.2.8). Catalysed by hypoxanthine phosphoribosyltransferase: RN70_11510.
- GMP => IMP. IMP + Ammonia + NADP+ <=> GMP + NADPH + H+ (R01134, EC 1.7.1.7). Catalysed by GMP reductase: RN70_07410.
- Deoxyguanosine => dGMP. ATP + Deoxyguanosine <=> ADP + dGMP (R01967, EC 2.7.1.113). Catalysed by deoxyguanosine kinase: RN70_11175.
- Deoxyguanosine <=> Guanine. Deoxyguanosine + Orthophosphate <=> Guanine + 2-Deoxy-D-ribose 1-phosphate (R01969, EC 2.4.2.1). Catalysed by purine-nucleoside phosphorylase: RN70_03685.
- Guanine => GMP. GMP + Diphosphate <=> Guanine + 5-Phospho-alpha-D-ribose 1-diphosphate (R01229, EC 2.4.2.22, 2.4.2.8). Catalysed by hypoxanthine phosphoribosyltransferase: RN70_11510; xanthine phosphoribosyltransferase: RN70_12040.
- dGMP <=> dGDP. ATP + dGMP <=> ADP + dGDP (R02090, EC 2.7.4.8). Catalysed by guanylate kinase: RN70_08275.
- Uracil => UMP. UMP + Diphosphate <=> Uracil + 5-Phospho-alpha-D-ribose 1-diphosphate (R00966, EC 2.4.2.9). Catalysed by uracil phosphoribosyltransferase: upp (RN70_03820); pyrimidine operon attenuation protein / uracil phosphoribosyltransferase: RN70_08345.
- Uridine => UMP. ATP + Uridine <=> ADP + UMP (R00964, EC 2.7.1.48). Catalysed by uridine kinase: RN70_05895.
- Uridine => UMP. GTP + Uridine <=> GDP + UMP (R00968, EC 2.7.1.48). Catalysed by uridine kinase: RN70_05895.
- Uridine <=> Uracil. Uridine + Orthophosphate <=> Uracil + alpha-D-Ribose 1-phosphate (R01876, EC 2.4.2.2). Catalysed by pyrimidine-nucleoside phosphorylase: deoA (RN70_03690).
- Cytidine => CMP. ATP + Cytidine <=> ADP + CMP (R00513, EC 2.7.1.48). Catalysed by uridine kinase: RN70_05895.
- CMP <=> CDP. ATP + CMP <=> ADP + CDP (R00512, EC 2.7.4.25). Catalysed by CMP/dCMP kinase: RN70_06530.
- Cytidine => CMP. GTP + Cytidine <=> GDP + CMP (R00517, EC 2.7.1.48). Catalysed by uridine kinase: RN70_05895.
- Cytidine => Uridine. Cytidine + H2O <=> Uridine + Ammonia (R01878, EC 3.5.4.5). Catalysed by cytidine deaminase: RN70_06090.
- Cytidine <=> Cytosine. Cytidine + Orthophosphate <=> Cytosine + alpha-D-Ribose 1-phosphate (R02296, EC 2.4.2.2). Catalysed by pyrimidine-nucleoside phosphorylase: deoA.
- dCMP => dUMP. dCMP + H2O <=> dUMP + Ammonia (R01663, EC 3.5.4.12). Catalysed by dCMP deaminase: RN70_05990.
- dUMP => dUDP. ATP + dUMP <=> ADP + dUDP (R02098, EC 2.7.4.9). Catalysed by dTMP kinase: RN70_11680.
- Deoxyuridine => dUMP. ATP + Deoxyuridine <=> ADP + dUMP (R02099, EC 2.7.1.21). Catalysed by thymidine kinase: RN70_03785.
- Deoxycytidine => dCMP. ATP + Deoxycytidine <=> ADP + dCMP (R01666, EC 2.7.1.74). Catalysed by deoxyadenosine/deoxycytidine kinase: RN70_11180.
- dCMP <=> dCDP. ATP + dCMP <=> ADP + dCDP (R01665, EC 2.7.4.25). Catalysed by CMP/dCMP kinase: RN70_06530.
- Deoxycytidine => Deoxyuridine. Deoxycytidine + H2O <=> Deoxyuridine + Ammonia (R02485, EC 3.5.4.5). Catalysed by cytidine deaminase: RN70_06090.
- dCTP => dUTP. dCTP + H2O <=> dUTP + Ammonia (R02325, EC 3.5.4.13). Catalysed by dCTP deaminase: RN70_02125.
- Thymidine => dTMP. ATP + Thymidine <=> ADP + dTMP (R01567, EC 2.7.1.21). Catalysed by thymidine kinase: RN70_03785.
- Thymidine <=> Thymine. Thymidine + Orthophosphate <=> Thymine + 2-Deoxy-D-ribose 1-phosphate (R01570, EC 2.4.2.2). Catalysed by pyrimidine-nucleoside phosphorylase: deoA.
- Adenosine <=> Adenine. Adenosine + Orthophosphate <=> Adenine + alpha-D-Ribose 1-phosphate (R01561, EC 2.4.2.1). Catalysed by purine-nucleoside phosphorylase: RN70_03685; purine-nucleoside/S-methyl-5'-thioadenosine phosphorylase / adenosine deaminase: RN70_08415.
- Xanthine => Xanthosine 5'-phosphate. Xanthosine 5'-phosphate + Diphosphate <=> Xanthine + 5-Phospho-alpha-D-ribose 1-diphosphate (R02142, EC 2.4.2.22, 2.4.2.8). Catalysed by hypoxanthine phosphoribosyltransferase: RN70_11510; xanthine phosphoribosyltransferase: RN70_12040.
- Xanthosine <=> Xanthine. Xanthosine + Orthophosphate <=> Xanthine + alpha-D-Ribose 1-phosphate (R02297, EC 2.4.2.1). Catalysed by purine-nucleoside phosphorylase: RN70_03685.
- ATP => dATP. ATP + Formate <=> dATP + CO2 + H2O (R11634, EC 1.1.98.6). Catalysed by ribonucleoside-triphosphate reductase (formate): RN70_01690.
- GTP => dGTP. GTP + Formate <=> dGTP + CO2 + H2O (R11633, EC 1.1.98.6). Catalysed by ribonucleoside-triphosphate reductase (formate): RN70_01690.
- UTP => dUTP. UTP + Formate <=> dUTP + CO2 + H2O (R11635, EC 1.1.98.6). Catalysed by ribonucleoside-triphosphate reductase (formate): RN70_01690.
- CTP => dCTP. CTP + Formate <=> dCTP + CO2 + H2O (R11636, EC 1.1.98.6). Catalysed by ribonucleoside-triphosphate reductase (formate): RN70_01690.
- XTP => Xanthosine 5'-phosphate. XTP + H2O <=> Xanthosine 5'-phosphate + Diphosphate (R02720, EC 3.6.1.66). Catalysed by XTP/dITP diphosphohydrolase: RN70_08490.
- dIDP <=> dITP. ATP + dIDP <=> ADP + dITP (R03530, EC 2.7.4.6). Catalysed by nucleoside-diphosphate kinase: RN70_06570.
- dITP => 2'-Deoxyinosine 5'-phosphate. dITP + H2O <=> 2'-Deoxyinosine 5'-phosphate + Diphosphate (R03531, EC 3.6.1.66). Catalysed by XTP/dITP diphosphohydrolase: RN70_08490.
- Deoxyinosine <=> Hypoxanthine. Deoxyinosine + Orthophosphate <=> Hypoxanthine + 2-Deoxy-D-ribose 1-phosphate (R02748, EC 2.4.2.1). Catalysed by purine-nucleoside phosphorylase: RN70_03685.
- IDP <=> ITP. ATP + IDP <=> ADP + ITP (R00722, EC 2.7.4.6). Catalysed by nucleoside-diphosphate kinase: RN70_06570.
- dAMP <=> dADP. ATP + dAMP <=> ADP + dADP (R01547, EC 2.7.4.3). Catalysed by adenylate kinase: RN70_03345.
- Deoxyadenosine => dAMP. ATP + Deoxyadenosine <=> ADP + dAMP (R02089, EC 2.7.1.76). Catalysed by deoxyadenosine/deoxycytidine kinase: RN70_11180.
- Deoxyadenosine => Deoxyinosine. Deoxyadenosine + H2O <=> Deoxyinosine + Ammonia (R02556, EC 3.5.4.4). Catalysed by adenosine deaminase: RN70_12110.
- Deoxyadenosine <=> Adenine. Deoxyadenosine + Orthophosphate <=> Adenine + 2-Deoxy-D-ribose 1-phosphate (R02557, EC 2.4.2.1). Catalysed by purine-nucleoside phosphorylase: RN70_03685.

The pathway described above: Nucleotide metabolism - Staphylococcus schleiferi 2317-03
KEGG pathway sscz01232
Class: Pathway map

Modules complete in this genome
- Adenine ribonucleotide biosynthesis, IMP => ADP,ATP (M00049)
- Guanine ribonucleotide biosynthesis, IMP => GDP,GTP (M00050)
- Pyrimidine ribonucleotide biosynthesis, UMP => UDP/UTP,CDP/CTP (M00052)
- Deoxyribonucleotide biosynthesis, ADP/GDP/CDP/UDP => dATP/dGTP/dCTP/dUTP (M00053)
- Pyrimidine deoxyribonucleotide biosynthesis, UDP => dTTP (M00938)
